One subsystem of AGORA2 Escherichia coli KTE99, a genome-scale metabolic model of Escherichia coli KTE99, version 2.01: 5 reactions and 8 genes.

- ATP + H+ + Propionate -> Propinol adenylate + Diphosphate in the cytosol. Propanoate:CoA ligase (AMP-forming) irreversible, encoded by WI3_RS02130 or WP_000078223.1.
- Propinol adenylate + CoA <-> AMP + H+ + Propanoyl-CoA in the cytosol. Propinol Adenylate:Coa Ligase (AMP-Forming) Ec:6.2.1.17 Ec:6.2.1.1, encoded by WI3_RS02130 or WP_000078223.1.
- ATP + D-glycerate -> 3-Phospho-D-glycerate + ADP + H+ in the cytosol. ATP:(R)-Glycerate 3-Phosphotransferase Ec:2.7.1.31, encoded by (WP_001304820.1 or WI3_RS20350) or (WP_001443142.1 or WI3_RS10945 or WI3_RS15375).
- Isocitrate + NADP+ <-> oxalatosuccinate(3-) + H+ + NADPH in the cytosol. Isocitrate:NADP+ Oxidoreductase (Decarboxylating) Ec:1.1.1.42, encoded by WI3_RS17575.
- oxalatosuccinate(3-) + H+ -> 2-Oxoglutarate + CO2 in the cytosol. Oxalosuccinate:NADP+ Oxidoreductase (Decarboxylating) Ec:1.1.1.42, encoded by WI3_RS17575.

Subsystem: Unassigned